A KEGG organism pathway
Organism: Burkholderia plantarii ATCC 43733 (Prokaryotes > Bacteria > Betaproteobacteria > Burkholderia)
Genes are placed on KEGG's reference pathway by orthology. The organism may not use every step.

Reaction sequence 1:
Step 1: beta-D-Glucose 6-phosphate => D-Glucono-1,5-lactone 6-phosphate. beta-D-Glucose 6-phosphate + NADP+ <=> D-Glucono-1,5-lactone 6-phosphate + NADPH + H+ (R02736, EC 1.1.1.363, 1.1.1.49). Catalysed by glucose-6-phosphate 1-dehydrogenase: bpln_1g08000, bpln_1g23270, bpln_2g14260. Alternatively: beta-D-Glucose 6-phosphate + NAD+ <=> D-Glucono-1,5-lactone 6-phosphate + NADH + H+ (R10907, EC 1.1.1.363). Catalysed by glucose-6-phosphate 1-dehydrogenase: bpln_1g08000, bpln_1g23270, bpln_2g14260.
Step 2: D-Glucono-1,5-lactone 6-phosphate => 6-Phospho-D-gluconate. D-Glucono-1,5-lactone 6-phosphate + H2O <=> 6-Phospho-D-gluconate (R02035, EC 3.1.1.31). Catalysed by 6-phosphogluconolactonase: bpln_1g07990; 6-phosphogluconolactonase: bpln_1g27750, bpln_2g08250, bpln_2g11150, bpln_2g24760.
Step 3: 6-Phospho-D-gluconate => D-Ribulose 5-phosphate. 6-Phospho-D-gluconate + NADP+ <=> D-Ribulose 5-phosphate + CO2 + NADPH + H+ (R01528, EC 1.1.1.44). Catalysed by 6-phosphogluconate dehydrogenase: bpln_2g19230. Alternatively: 6-Phospho-D-gluconate + NAD+ <=> D-Ribulose 5-phosphate + CO2 + NADH + H+ (R10221, EC 1.1.1.343). Catalysed by 6-phosphogluconate dehydrogenase: bpln_2g19230.
Step 4: D-Ribulose 5-phosphate <=> D-Xylulose 5-phosphate (R01529, EC 5.1.3.1). Catalysed by ribulose-phosphate 3-epimerase: bpln_1g04150.
Step 5: From the product of step 3: D-Ribulose 5-phosphate <=> D-Ribose 5-phosphate. D-Ribose 5-phosphate <=> D-Ribulose 5-phosphate (R01056, EC 5.3.1.6). Catalysed by ribose 5-phosphate isomerase A: bpln_1g16260.
Step 6: D-Ribose 5-phosphate + D-Xylulose 5-phosphate <=> Sedoheptulose 7-phosphate + D-Glyceraldehyde 3-phosphate. Sedoheptulose 7-phosphate + D-Glyceraldehyde 3-phosphate <=> D-Ribose 5-phosphate + D-Xylulose 5-phosphate (R01641, EC 2.2.1.1). Catalysed by transketolase: bpln_1g05060, bpln_2g16610.
Step 7: Sedoheptulose 7-phosphate + D-Glyceraldehyde 3-phosphate <=> D-Erythrose 4-phosphate + D-Fructose 6-phosphate (R08575, EC 2.2.1.2). Catalysed by transaldolase: bpln_1g27870.
Step 8: D-Erythrose 4-phosphate + D-Xylulose 5-phosphate <=> D-Fructose 6-phosphate + D-Glyceraldehyde 3-phosphate. D-Fructose 6-phosphate + D-Glyceraldehyde 3-phosphate <=> D-Erythrose 4-phosphate + D-Xylulose 5-phosphate (R01067, EC 2.2.1.1). Catalysed by transketolase: bpln_1g05060, bpln_2g16610.
Step 9: D-Fructose 6-phosphate <=> alpha-D-Glucose 6-phosphate. alpha-D-Glucose 6-phosphate <=> D-Fructose 6-phosphate (R13199, EC 5.3.1.9). Catalysed by glucose-6-phosphate isomerase: bpln_1g22490.
Step 10: alpha-D-Glucose 6-phosphate <=> beta-D-Glucose 6-phosphate (R02739, EC 5.3.1.9). Catalysed by glucose-6-phosphate isomerase: bpln_1g22490.

Reaction sequence 2:
Step 1: Acetyl-CoA + Oxaloacetate <=> Citrate. Citrate + CoA <=> Acetyl-CoA + H2O + Oxaloacetate (R00351, EC 2.3.3.1, 2.3.3.5). Catalysed by citrate synthase: bpln_1g11210, bpln_1g29460, bpln_2g18920; 2-methylcitrate synthase: bpln_2g28580.
Step 2: Citrate => Isocitrate. Citrate <=> cis-Aconitate + H2O (R01325, EC 4.2.1.3). Catalysed by aconitate hydratase: bpln_2g19030, bpln_2g24750; aconitate hydratase 2 / 2-methylisocitrate dehydratase: bpln_2g10230. Then: Isocitrate <=> cis-Aconitate + H2O (R01900, EC 4.2.1.3). Catalysed by aconitate hydratase: bpln_2g19030, bpln_2g24750; aconitate hydratase 2 / 2-methylisocitrate dehydratase: bpln_2g10230. Alternatively: Citrate <=> Isocitrate (R01324, EC 4.2.1.3). Catalysed by aconitate hydratase: bpln_2g19030, bpln_2g24750; aconitate hydratase 2 / 2-methylisocitrate dehydratase: bpln_2g10230.
Step 3: Isocitrate => 2-Oxoglutarate. Isocitrate + NADP+ <=> Oxalosuccinate + NADPH + H+ (R01899, EC 1.1.1.42). Catalysed by isocitrate dehydrogenase: bpln_1g29350, bpln_1g29360. Then: Oxalosuccinate <=> 2-Oxoglutarate + CO2 (R00268, EC 1.1.1.42). Catalysed by isocitrate dehydrogenase: bpln_1g29350, bpln_1g29360. Alternatively: Isocitrate + NADP+ <=> 2-Oxoglutarate + CO2 + NADPH + H+ (R00267, EC 1.1.1.42). Catalysed by isocitrate dehydrogenase: bpln_1g29350, bpln_1g29360.
Step 4: 2-Oxoglutarate + Enzyme N6-(lipoyl)lysine => [Dihydrolipoyllysine-residue succinyltransferase] S-succinyldihydrolipoyllysine. 2-Oxoglutarate + Thiamin diphosphate <=> 3-Carboxy-1-hydroxypropyl-ThPP + CO2 (R00621, EC 1.2.4.2). Catalysed by 2-oxoglutarate dehydrogenase E1 component: bpln_1g15880, bpln_2g27820. Then: 3-Carboxy-1-hydroxypropyl-ThPP + Enzyme N6-(lipoyl)lysine <=> [Dihydrolipoyllysine-residue succinyltransferase] S-succinyldihydrolipoyllysine + Thiamin diphosphate (R03316, EC 1.2.4.2). Catalysed by 2-oxoglutarate dehydrogenase E1 component: bpln_1g15880, bpln_2g27820. Alternatively: 2-Oxoglutarate + Enzyme N6-(lipoyl)lysine <=> [Dihydrolipoyllysine-residue succinyltransferase] S-succinyldihydrolipoyllysine + CO2 (R01700, EC 1.2.4.2). Catalysed by 2-oxoglutarate dehydrogenase E1 component: bpln_1g15880, bpln_2g27820.
Step 5: [Dihydrolipoyllysine-residue succinyltransferase] S-succinyldihydrolipoyllysine => Succinyl-CoA + Enzyme N6-(dihydrolipoyl)lysine. Succinyl-CoA + Enzyme N6-(dihydrolipoyl)lysine <=> CoA + [Dihydrolipoyllysine-residue succinyltransferase] S-succinyldihydrolipoyllysine (R02570, EC 2.3.1.61). Catalysed by 2-oxoglutarate dehydrogenase E2 component (dihydrolipoamide succinyltransferase): bpln_1g15890.
Step 6: Enzyme N6-(dihydrolipoyl)lysine => Enzyme N6-(lipoyl)lysine. Enzyme N6-(dihydrolipoyl)lysine + NAD+ <=> Enzyme N6-(lipoyl)lysine + NADH + H+ (R07618, EC 1.8.1.4). Catalysed by dihydrolipoyl dehydrogenase: bpln_1g15900, bpln_1g25660, bpln_2g02850.
Step 7: Succinyl-CoA <=> Succinate. ATP + Succinate + CoA <=> ADP + Orthophosphate + Succinyl-CoA (R00405, EC 6.2.1.5). Catalysed by succinyl-CoA synthetase alpha subunit: bpln_1g30430; succinyl-CoA synthetase beta subunit: bpln_1g30440. Alternatively: Succinyl-CoA + Acetate <=> Acetyl-CoA + Succinate (R10343, EC 2.8.3.18). Catalysed by succinyl-CoA:acetate CoA-transferase: bpln_2g17450.
Step 8: Succinate <=> Fumarate. Quinone + Succinate <=> Hydroquinone + Fumarate (R02164, EC 1.3.5.1). Catalysed by succinate dehydrogenase flavoprotein subunit: bpln_2g18950; succinate dehydrogenase iron-sulfur subunit: bpln_2g18940; succinate dehydrogenase cytochrome b subunit: bpln_2g18970; succinate dehydrogenase membrane anchor subunit: bpln_2g18960.
Step 9: Fumarate <=> (S)-Malate. (S)-Malate <=> Fumarate + H2O (R01082, EC 4.2.1.2). Catalysed by fumarate hydratase, class I: bpln_1g26480; fumarate hydratase subunit alpha: bpln_2g12100; fumarate hydratase subunit beta: bpln_2g12110; fumarate hydratase, class II: bpln_1g09150.
Step 10: (S)-Malate <=> Oxaloacetate. (S)-Malate + NAD+ <=> Oxaloacetate + NADH + H+ (R00342, EC 1.1.1.37). Catalysed by malate dehydrogenase: bpln_2g18990.

Reaction sequence 3:
Step 1: Oxaloacetate + Propanoyl-CoA <=> 2-Methylcitrate. 2-Methylcitrate + CoA <=> Propanoyl-CoA + Oxaloacetate + H2O (R00931, EC 2.3.3.5). Catalysed by 2-methylcitrate synthase: bpln_2g28580.
Step 2: 2-Methylcitrate => 2-Methyl-trans-aconitate. 2-Methylcitrate <=> 2-Methyl-trans-aconitate + H2O (R11263, EC 4.2.1.117). Catalysed by 2-methylcitrate dehydratase (2-methyl-trans-aconitate forming): bpln_2g28570.
Step 3: 2-Methyl-trans-aconitate <=> (Z)-But-2-ene-1,2,3-tricarboxylate (R11264, EC 5.3.3.-). Catalysed by 2-methylaconitate isomerase: bpln_2g28560.
- Alternative to steps 2-3: 2-Methylcitrate => (Z)-But-2-ene-1,2,3-tricarboxylate. 2-Methylcitrate <=> (Z)-But-2-ene-1,2,3-tricarboxylate + H2O (R04424, EC 4.2.1.79). Catalysed by 2-methylcitrate dehydratase: bpln_2g19020, bpln_2g20670.
Step 4: (Z)-But-2-ene-1,2,3-tricarboxylate <=> (2S,3R)-3-Hydroxybutane-1,2,3-tricarboxylate. (2S,3R)-3-Hydroxybutane-1,2,3-tricarboxylate <=> (Z)-But-2-ene-1,2,3-tricarboxylate + H2O (R04425, EC 4.2.1.99). Catalysed by aconitate hydratase 2 / 2-methylisocitrate dehydratase: bpln_2g10230; aconitate hydratase A / 2-methylisocitrate dehydratase: bpln_2g19030, bpln_2g24750.
Step 5: (2S,3R)-3-Hydroxybutane-1,2,3-tricarboxylate <=> Succinate. (2S,3R)-3-Hydroxybutane-1,2,3-tricarboxylate <=> Pyruvate + Succinate (R00409, EC 4.1.3.30). Catalysed by isocitrate/methylisocitrate lyase: bpln_1g24520; methylisocitrate lyase: bpln_2g28590.
Step 6: Succinate <=> Fumarate. Reaction R02164 (bpln_2g18950, bpln_2g18940, bpln_2g18970, bpln_2g18960), as in step 8 of reaction sequence 2.
Step 7: Fumarate <=> (S)-Malate. Reaction R01082 (bpln_1g26480, bpln_2g12100, bpln_2g12110, bpln_1g09150), as in step 9 of reaction sequence 2.
Step 8: (S)-Malate <=> Oxaloacetate. Reaction R00342 (bpln_2g18990), as in step 10 of reaction sequence 2.

Reaction sequence 4:
Step 1: Glycerone phosphate <=> D-Glyceraldehyde 3-phosphate. D-Glyceraldehyde 3-phosphate <=> Glycerone phosphate (R01015, EC 5.3.1.1). Catalysed by triosephosphate isomerase (TIM): bpln_1g27060.
Step 2: D-Glyceraldehyde 3-phosphate <=> 3-Phospho-D-glyceroyl phosphate. D-Glyceraldehyde 3-phosphate + Orthophosphate + NAD+ <=> 3-Phospho-D-glyceroyl phosphate + NADH + H+ (R01061, EC 1.2.1.12). Catalysed by glyceraldehyde 3-phosphate dehydrogenase (phosphorylating): bpln_1g05070.
Step 3: 3-Phospho-D-glyceroyl phosphate <=> 3-Phospho-D-glycerate. ATP + 3-Phospho-D-glycerate <=> ADP + 3-Phospho-D-glyceroyl phosphate (R01512, EC 2.7.2.3). Catalysed by phosphoglycerate kinase: bpln_1g30240.
Step 4: 3-Phospho-D-glycerate <=> 2-Phospho-D-glycerate. 2-Phospho-D-glycerate <=> 3-Phospho-D-glycerate (R01518, EC 5.4.2.11). Catalysed by 2,3-bisphosphoglycerate-dependent phosphoglycerate mutase: bpln_1g32550; 2,3-bisphosphoglycerate-dependent phosphoglycerate mutase: bpln_1g05460.
Step 5: 2-Phospho-D-glycerate <=> Phosphoenolpyruvate. 2-Phospho-D-glycerate <=> Phosphoenolpyruvate + H2O (R00658, EC 4.2.1.11). Catalysed by enolase 1/2/3: bpln_1g25380.
Step 6: Phosphoenolpyruvate => Pyruvate. ATP + Pyruvate <=> ADP + Phosphoenolpyruvate (R00200, EC 2.7.1.40). Catalysed by pyruvate kinase: bpln_1g30230.

Reaction sequence 5 (genes listed for only part of it):
Step 1: Acetyl-CoA + Oxaloacetate <=> Citrate. Reaction R00351 (bpln_1g11210, bpln_1g29460, bpln_2g18920, bpln_2g28580), as in step 1 of reaction sequence 2.
Step 2: Citrate => cis-Aconitate. Reaction R01325 (bpln_2g19030, bpln_2g24750, bpln_2g10230), as in step 2 of reaction sequence 2.
Step 3: cis-Aconitate => Isocitrate. Reaction R01900 (bpln_2g19030, bpln_2g24750, bpln_2g10230), as in step 2 of reaction sequence 2.
Step 4: Isocitrate => Glyoxylate. Isocitrate <=> Succinate + Glyoxylate (R00479, EC 4.1.3.1). Catalysed by isocitrate/methylisocitrate lyase: bpln_1g24520.
Step 5: Acetyl-CoA + Glyoxylate => (S)-Malate. (S)-Malate + CoA <=> Acetyl-CoA + H2O + Glyoxylate (R00472, EC 2.3.3.9). Catalysed by malate synthase: bpln_2g19680. Alternatively: L-Malyl-CoA <=> Acetyl-CoA + Glyoxylate (R00473, EC 4.1.3.24). Catalysed by malyl-CoA/(S)-citramalyl-CoA lyase: bpln_2g17560. Then: L-Malyl-CoA + H2O <=> (S)-Malate + CoA (R10612). No gene is listed for this reaction.
Step 6: (S)-Malate <=> Oxaloacetate. Reaction R00342 (bpln_2g18990), as in step 10 of reaction sequence 2.

Reaction sequence 6:
Step 1: beta-D-Glucose 6-phosphate => D-Glucono-1,5-lactone 6-phosphate. Reaction R02736 (bpln_1g08000, bpln_1g23270, bpln_2g14260), as in step 1 of reaction sequence 1.
Step 2: D-Glucono-1,5-lactone 6-phosphate => 6-Phospho-D-gluconate. Reaction R02035 (bpln_1g07990, bpln_1g27750, bpln_2g08250, bpln_2g11150, bpln_2g24760), as in step 2 of reaction sequence 1.
Step 3: 6-Phospho-D-gluconate => 2-Dehydro-3-deoxy-6-phospho-D-gluconate. 6-Phospho-D-gluconate <=> 2-Dehydro-3-deoxy-6-phospho-D-gluconate + H2O (R02036, EC 4.2.1.12). Catalysed by phosphogluconate dehydratase: bpln_1g05250.
Step 4: 2-Dehydro-3-deoxy-6-phospho-D-gluconate <=> D-Glyceraldehyde 3-phosphate + Pyruvate (R05605, EC 4.1.2.14). Catalysed by 2-dehydro-3-deoxyphosphogluconate aldolase / (4S)-4-hydroxy-2-oxoglutarate aldolase: bpln_1g05260.

Reaction sequence 7:
Step 1: Glycine + Lipoylprotein <=> [Protein]-S8-aminomethyldihydrolipoyllysine + CO2 (R03425, EC 1.4.4.2). Catalysed by glycine cleavage system P protein (glycine dehydrogenase): bpln_1g00970.
Step 2: [Protein]-S8-aminomethyldihydrolipoyllysine + Tetrahydrofolate <=> Dihydrolipoylprotein + 5,10-Methylenetetrahydrofolate + Ammonia (R04125, EC 2.1.2.10). Catalysed by glycine cleavage system T protein (aminomethyltransferase): bpln_1g00990.
Step 3: Dihydrolipoylprotein => Lipoylprotein. Dihydrolipoylprotein + NAD+ <=> Lipoylprotein + NADH + H+ (R03815, EC 1.8.1.4). Catalysed by dihydrolipoyl dehydrogenase: bpln_1g15900, bpln_1g25660, bpln_2g02850.
Step 4: From the substrate of step 2: Glycine + Tetrahydrofolate => Ammonia + 5,10-Methylenetetrahydrofolate. Glycine + Tetrahydrofolate + NAD+ <=> 5,10-Methylenetetrahydrofolate + Ammonia + CO2 + NADH + H+ (R01221, EC 1.4.1.27). Catalysed by glycine cleavage system P protein (glycine dehydrogenase): bpln_1g00970; dihydrolipoyl dehydrogenase: bpln_1g15900, bpln_1g25660, bpln_2g02850; glycine cleavage system T protein (aminomethyltransferase): bpln_1g00990; glycine cleavage system H protein: bpln_1g00980.

Reaction sequence 8:
Step 1: 3-Phospho-D-glycerate => 3-Phosphonooxypyruvate. 3-Phospho-D-glycerate + NAD+ <=> 3-Phosphonooxypyruvate + NADH + H+ (R01513, EC 1.1.1.95). Catalysed by D-3-phosphoglycerate dehydrogenase / 2-oxoglutarate reductase: bpln_1g01080, bpln_1g34980, bpln_2g15760.
Step 2: 3-Phosphonooxypyruvate => O-Phospho-L-serine. O-Phospho-L-serine + 2-Oxoglutarate <=> 3-Phosphonooxypyruvate + L-Glutamate (R04173, EC 2.6.1.52). Catalysed by phosphoserine aminotransferase: bpln_1g08680, bpln_2g03610.
Step 3: O-Phospho-L-serine => L-Serine. O-Phospho-L-serine + H2O <=> L-Serine + Orthophosphate (R00582, EC 3.1.3.3). Catalysed by phosphoserine phosphatase: bpln_1g20180.

Reaction sequence 9 (genes listed for only part of it):
Step 1: CO2 + D-Ribulose 1,5-bisphosphate => 3-Phospho-D-glycerate. Reaction R00024. No gene is listed for this step.
Step 2: 3-Phospho-D-glycerate <=> 3-Phospho-D-glyceroyl phosphate. Reaction R01512 (bpln_1g30240), as in step 3 of reaction sequence 4.
Step 3: 3-Phospho-D-glyceroyl phosphate <=> D-Glyceraldehyde 3-phosphate. Reaction R01061 (bpln_1g05070), as in step 2 of reaction sequence 4.
Step 4: D-Glyceraldehyde 3-phosphate <=> Glycerone phosphate. Reaction R01015 (bpln_1g27060), as in step 1 of reaction sequence 4.
Step 5: D-Glyceraldehyde 3-phosphate + Glycerone phosphate <=> D-Fructose 1,6-bisphosphate. D-Fructose 1,6-bisphosphate <=> Glycerone phosphate + D-Glyceraldehyde 3-phosphate (R01068, EC 4.1.2.13). Catalysed by fructose-bisphosphate aldolase, class II: bpln_1g30220.
Step 6: D-Fructose 1,6-bisphosphate => D-Fructose 6-phosphate. D-Fructose 1,6-bisphosphate + H2O <=> D-Fructose 6-phosphate + Orthophosphate (R00762, EC 3.1.3.11). Catalysed by fructose-1,6-bisphosphatase I: bpln_1g08360.
Step 7: D-Fructose 6-phosphate + D-Glyceraldehyde 3-phosphate <=> D-Erythrose 4-phosphate + D-Xylulose 5-phosphate. Reaction R01067 (bpln_1g05060, bpln_2g16610), as in step 8 of reaction sequence 1.
Step 8: D-Erythrose 4-phosphate + Glycerone phosphate => Sedoheptulose 1,7-bisphosphate. Sedoheptulose 1,7-bisphosphate <=> Glycerone phosphate + D-Erythrose 4-phosphate (R01829, EC 4.1.2.13). Catalysed by fructose-bisphosphate aldolase, class II: bpln_1g30220.
Step 9: From the product of step 7: D-Erythrose 4-phosphate + D-Fructose 6-phosphate <=> Sedoheptulose 7-phosphate + D-Glyceraldehyde 3-phosphate. Reaction R08575 (bpln_1g27870), as in step 7 of reaction sequence 1.
Step 10: From the product of step 8: Sedoheptulose 1,7-bisphosphate => Sedoheptulose 7-phosphate. Reaction R01845. No gene is listed for this step.
Step 11: Sedoheptulose 7-phosphate + D-Glyceraldehyde 3-phosphate <=> D-Ribose 5-phosphate + D-Xylulose 5-phosphate. Reaction R01641 (bpln_1g05060, bpln_2g16610), as in step 6 of reaction sequence 1.
Step 12: D-Ribose 5-phosphate <=> D-Ribulose 5-phosphate. Reaction R01056 (bpln_1g16260), as in step 5 of reaction sequence 1.
Step 13: From the product of step 11: D-Xylulose 5-phosphate <=> D-Ribulose 5-phosphate. Reaction R01529 (bpln_1g04150), as in step 4 of reaction sequence 1.
Step 14: D-Ribulose 5-phosphate => D-Ribulose 1,5-bisphosphate. Reaction R01523. No gene is listed for this step.

Reaction sequence 10 (genes listed for only part of it):
Step 1: alpha-D-Glucose => alpha-D-Glucose 6-phosphate. ATP + alpha-D-Glucose <=> ADP + alpha-D-Glucose 6-phosphate (R01786, EC 2.7.1.2). Catalysed by glucokinase: bpln_1g07980. Alternatively: Polyphosphate + alpha-D-Glucose <=> Polyphosphate + alpha-D-Glucose 6-phosphate (R02189, EC 2.7.1.63). Catalysed by polyphosphate glucokinase: bpln_2g14270.
Step 2: alpha-D-Glucose 6-phosphate <=> D-Fructose 6-phosphate. Reaction R13199 (bpln_1g22490), as in step 9 of reaction sequence 1.
Step 3: D-Fructose 6-phosphate => D-Fructose 1,6-bisphosphate. Reaction R00756 or R05805. No gene is listed for this step.
Step 4: D-Fructose 1,6-bisphosphate <=> Glycerone phosphate + D-Glyceraldehyde 3-phosphate. Reaction R01068 (bpln_1g30220), as in step 5 of reaction sequence 9.
Step 5: Glycerone phosphate <=> D-Glyceraldehyde 3-phosphate. Reaction R01015 (bpln_1g27060), as in step 1 of reaction sequence 4.
Step 6: D-Glyceraldehyde 3-phosphate <=> 3-Phospho-D-glyceroyl phosphate. Reaction R01061 (bpln_1g05070), as in step 2 of reaction sequence 4.
Step 7: 3-Phospho-D-glyceroyl phosphate <=> 3-Phospho-D-glycerate. Reaction R01512 (bpln_1g30240), as in step 3 of reaction sequence 4.
Step 8: 3-Phospho-D-glycerate <=> 2-Phospho-D-glycerate. Reaction R01518 (bpln_1g32550, bpln_1g05460), as in step 4 of reaction sequence 4.
Step 9: 2-Phospho-D-glycerate <=> Phosphoenolpyruvate. Reaction R00658 (bpln_1g25380), as in step 5 of reaction sequence 4.
Step 10: Phosphoenolpyruvate => Pyruvate. Reaction R00200 (bpln_1g30230), as in step 6 of reaction sequence 4.

Reaction sequence 11 (genes listed for only part of it):
Step 1: Acetyl-CoA <=> Pyruvate. Reaction R01196. No gene is listed for this step.
Step 2: Pyruvate => Phosphoenolpyruvate. ATP + Pyruvate + H2O <=> AMP + Phosphoenolpyruvate + Orthophosphate (R00199, EC 2.7.9.2). Catalysed by pyruvate, water dikinase: bpln_1g24070.
Step 3: Phosphoenolpyruvate => Oxaloacetate. Orthophosphate + Oxaloacetate <=> H2O + Phosphoenolpyruvate + CO2 (R00345, EC 4.1.1.31). Catalysed by phosphoenolpyruvate carboxylase: bpln_1g28480.
Step 4: Oxaloacetate <=> (S)-Malate. Reaction R00342 (bpln_2g18990), as in step 10 of reaction sequence 2.
Step 5: (S)-Malate <=> Fumarate. Reaction R01082 (bpln_1g26480, bpln_2g12100, bpln_2g12110, bpln_1g09150), as in step 9 of reaction sequence 2.
Step 6: Fumarate <=> Succinate. Reaction R02164 (bpln_2g18950, bpln_2g18940, bpln_2g18970, bpln_2g18960), as in step 8 of reaction sequence 2.
Step 7: Succinate <=> Succinyl-CoA. Reaction R00405 (bpln_1g30430, bpln_1g30440), as in step 7 of reaction sequence 2.
Step 8: Succinyl-CoA => Succinate semialdehyde. Reaction R09280. No gene is listed for this step.
Step 9: Succinate semialdehyde <=> 4-Hydroxybutanoic acid. Reaction R09281. No gene is listed for this step.
Step 10: 4-Hydroxybutanoic acid => 4-Hydroxybutyryl-CoA. Reaction R09279. No gene is listed for this step.
Step 11: 4-Hydroxybutyryl-CoA <=> Crotonoyl-CoA. Reaction R10782. No gene is listed for this step.
Step 12: Crotonoyl-CoA <=> (S)-3-Hydroxybutanoyl-CoA. Reaction R03026. No gene is listed for this step.
Step 13: (S)-3-Hydroxybutanoyl-CoA <=> Acetoacetyl-CoA. (S)-3-Hydroxybutanoyl-CoA + NAD+ <=> Acetoacetyl-CoA + NADH + H+ (R01975, EC 1.1.1.35). Catalysed by 3-hydroxyacyl-CoA dehydrogenase: bpln_1g22360, bpln_1g31350, bpln_1g32740.
Step 14: Acetoacetyl-CoA <=> Acetyl-CoA. 2 Acetyl-CoA <=> CoA + Acetoacetyl-CoA (R00238, EC 2.3.1.16, 2.3.1.9). Catalysed by acetyl-CoA C-acetyltransferase: bpln_1g20210, bpln_1g21310, bpln_1g22340, bpln_1g33180, bpln_2g15920.

Reaction sequence 12 (genes listed for only part of it):
Step 1: Acetyl-CoA <=> Acetoacetyl-CoA. Reaction R00238 (bpln_1g20210, bpln_1g21310, bpln_1g22340, bpln_1g33180, bpln_2g15920), as in step 14 of reaction sequence 11.
Step 2: Acetoacetyl-CoA <=> (R)-3-Hydroxybutanoyl-CoA. (R)-3-Hydroxybutanoyl-CoA + NADP+ <=> Acetoacetyl-CoA + NADPH + H+ (R01977, EC 1.1.1.36). Catalysed by acetoacetyl-CoA reductase: bpln_1g21300.
Step 3: (R)-3-Hydroxybutanoyl-CoA <=> Crotonoyl-CoA. (R)-3-Hydroxybutanoyl-CoA <=> Crotonoyl-CoA + H2O (R03027, EC 4.2.1.55). Catalysed by 3-hydroxybutyryl-CoA dehydratase: bpln_1g17920, bpln_2g01610.
Step 4: Crotonoyl-CoA => (2S)-Ethylmalonyl-CoA. (2S)-Ethylmalonyl-CoA + NADP+ <=> Crotonoyl-CoA + CO2 + NADPH + H+ (R09291, EC 1.3.1.85). Catalysed by crotonyl-CoA carboxylase/reductase: bpln_1g17940.
Step 5: (2S)-Ethylmalonyl-CoA => (2R)-Ethylmalonyl-CoA. Reaction R09979. No gene is listed for this step.
Step 6: (2R)-Ethylmalonyl-CoA => (2S)-Methylsuccinyl-CoA. Reaction R09292. No gene is listed for this step.
Step 7: (2S)-Methylsuccinyl-CoA => 2-Methylfumaryl-CoA. Reaction R09293. No gene is listed for this step.
Step 8: 2-Methylfumaryl-CoA <=> L-erythro-3-Methylmalyl-CoA. Reaction R05076. No gene is listed for this step.
Step 9: L-erythro-3-Methylmalyl-CoA <=> Propanoyl-CoA + Glyoxylate. Propanoyl-CoA + Glyoxylate <=> L-erythro-3-Methylmalyl-CoA (R00934, EC 4.1.3.24). Catalysed by malyl-CoA/(S)-citramalyl-CoA lyase: bpln_2g17560.
Step 10: Glyoxylate <=> L-Malyl-CoA. Reaction R00473 (bpln_2g17560), as in step 5 of reaction sequence 5.
Step 11: L-Malyl-CoA => (S)-Malate. Reaction R10612. No gene is listed for this step.
Step 12: From the product of step 9: Propanoyl-CoA => (S)-Methylmalonyl-CoA. Reaction R01859. No gene is listed for this step.
Step 13: (S)-Methylmalonyl-CoA => (R)-Methylmalonyl-CoA. Reaction R02765. No gene is listed for this step.
Step 14: (R)-Methylmalonyl-CoA <=> Succinyl-CoA (R00833, EC 5.4.99.2). Catalysed by methylmalonyl-CoA mutase: bpln_2g03940.

Reaction sequence 13 (genes listed for only part of it):
Step 1: Glycine => L-Serine. 5,10-Methylenetetrahydrofolate + Glycine + H2O <=> Tetrahydrofolate + L-Serine (R00945, EC 2.1.2.1). Catalysed by glycine hydroxymethyltransferase: bpln_1g06620, bpln_2g04230.
Step 2: L-Serine => Hydroxypyruvate. L-Serine + Glyoxylate <=> Hydroxypyruvate + Glycine (R00588, EC 2.6.1.45). Catalysed by alanine-glyoxylate transaminase / serine-glyoxylate transaminase / serine-pyruvate transaminase: bpln_1g12340.
Step 3: Hydroxypyruvate => D-Glycerate. Reaction R01388. No gene is listed for this step.
Step 4: D-Glycerate => 2-Phospho-D-glycerate. Reaction R08572. No gene is listed for this step.
Step 5: 2-Phospho-D-glycerate <=> Phosphoenolpyruvate. Reaction R00658 (bpln_1g25380), as in step 5 of reaction sequence 4.
Step 6: Phosphoenolpyruvate => Oxaloacetate. Reaction R00345 (bpln_1g28480), as in step 3 of reaction sequence 11.
Step 7: Oxaloacetate <=> (S)-Malate. Reaction R00342 (bpln_2g18990), as in step 10 of reaction sequence 2.
Step 8: (S)-Malate => L-Malyl-CoA. Reaction R01256. No gene is listed for this step.
Step 9: L-Malyl-CoA <=> Glyoxylate. Reaction R00473 (bpln_2g17560), as in step 5 of reaction sequence 5.
Step 10: Glyoxylate => Glycine. Reaction R00588 (bpln_1g12340), as in step 2 of reaction sequence 13.

Reaction sequence 14 (genes listed for only part of it):
Step 1: D-Ribulose 1,5-bisphosphate => 2-Phosphoglycolate + 3-Phospho-D-glycerate. Reaction R03140. No gene is listed for this step.
Step 2: 2-Phosphoglycolate => Glycolate. Reaction R01334. No gene is listed for this step.
Step 3: Glycolate + Oxygen => Glyoxylate + Hydrogen peroxide. Reaction R00475. No gene is listed for this step.
Step 4: Hydrogen peroxide => Oxygen. 2 Hydrogen peroxide <=> Oxygen + 2 H2O (R00009, EC 1.11.1.6). Catalysed by catalase: bpln_1g00060, bpln_1g05850, bpln_1g10810, bpln_1g14090, bpln_2g02210, bpln_2g03450, bpln_2g27070, bpln_2g27720.
Step 5: From the product of step 3: Glyoxylate + L-Glutamate => 2-Oxoglutarate + Glycine. Glycine + 2-Oxoglutarate <=> Glyoxylate + L-Glutamate (R00372, EC 2.6.1.44). Catalysed by alanine-glyoxylate transaminase / serine-glyoxylate transaminase / serine-pyruvate transaminase: bpln_1g12340.
- Alternative to step 5: Glyoxylate => Glycine. L-Alanine + Glyoxylate <=> Pyruvate + Glycine (R00369, EC 2.6.1.44). Catalysed by alanine-glyoxylate transaminase / serine-glyoxylate transaminase / serine-pyruvate transaminase: bpln_1g12340.
Step 6: Glycine => L-Serine. Reaction R00945 (bpln_1g06620, bpln_2g04230), as in step 1 of reaction sequence 13.
Step 7: L-Serine + Glyoxylate => Hydroxypyruvate + Glycine. Reaction R00588 (bpln_1g12340), as in step 2 of reaction sequence 13.
Step 8: Hydroxypyruvate => D-Glycerate. Reaction R01388 or R01392. No gene is listed for this step.
Step 9: D-Glycerate => 3-Phospho-D-glycerate. Reaction R01514. No gene is listed for this step.
Step 10: From the product of step 7: Glycine => Ammonia. Reaction R01221 (bpln_1g00970, bpln_1g15900, bpln_1g25660, bpln_2g02850, bpln_1g00990, bpln_1g00980), as in step 4 of reaction sequence 7.

Further reactions:
- Acetyl-CoA => Malonyl-CoA. ATP + Acetyl-CoA + HCO3- <=> ADP + Orthophosphate + Malonyl-CoA (R00742, EC 6.4.1.2). Catalysed by acetyl-CoA carboxylase, biotin carboxylase subunit: bpln_1g04770; acetyl-CoA carboxylase carboxyl transferase subunit alpha: bpln_1g24900; acetyl-CoA carboxylase carboxyl transferase subunit beta: bpln_2g18760; acetyl-CoA carboxylase biotin carboxyl carrier protein: bpln_1g04780.
- 3-Methylfumaryl-CoA => (3S)-Citramalyl-CoA. 3-Methylfumaryl-CoA + H2O <=> (3S)-Citramalyl-CoA (R09282, EC 4.2.1.153). Catalysed by 3-methylfumaryl-CoA hydratase: bpln_1g14540.
- (3S)-Citramalyl-CoA <=> Acetyl-CoA + Pyruvate (R00237, EC 4.1.3.25). Catalysed by malyl-CoA/(S)-citramalyl-CoA lyase: bpln_2g17560.
- (S)-Malate <=> Pyruvate. (S)-Malate + NAD+ <=> Pyruvate + CO2 + NADH + H+ (R00214, EC 1.1.1.38). Catalysed by malate dehydrogenase (oxaloacetate-decarboxylating): bpln_2g16500.
- Acetate => Acetyl-CoA. ATP + Acetate + CoA <=> AMP + Diphosphate + Acetyl-CoA (R00235, EC 6.2.1.1). Catalysed by acetyl-CoA synthetase: bpln_1g12960, bpln_1g26450, bpln_2g08890.
- 10-Formyltetrahydrofolate => 5,10-Methenyltetrahydrofolate. 5,10-Methenyltetrahydrofolate + H2O <=> 10-Formyltetrahydrofolate + H+ (R01655, EC 3.5.4.9). Catalysed by methylenetetrahydrofolate dehydrogenase (NADP+) / methenyltetrahydrofolate cyclohydrolase: bpln_1g25710.
- 5,10-Methenyltetrahydrofolate => 5,10-Methylenetetrahydrofolate. 5,10-Methylenetetrahydrofolate + NADP+ <=> 5,10-Methenyltetrahydrofolate + NADPH (R01220, EC 1.5.1.5). Catalysed by methylenetetrahydrofolate dehydrogenase (NADP+) / methenyltetrahydrofolate cyclohydrolase: bpln_1g25710.
- 5,10-Methylenetetrahydrofolate => 5-Methyltetrahydrofolate. 5-Methyltetrahydrofolate + NAD+ <=> 5,10-Methylenetetrahydrofolate + NADH + H+ (R07168, EC 1.5.1.54). Catalysed by methylenetetrahydrofolate reductase (NADH): bpln_1g01780.
- Propanoyl-CoA => Propenoyl-CoA. Propanoyl-CoA + Oxygen <=> Propenoyl-CoA + Hydrogen peroxide (R12356, EC 1.3.3.6). Catalysed by acyl-CoA oxidase: bpln_1g17960.
- 3-Oxopropanoate => Acetyl-CoA. 3-Oxopropanoate + CoA + NAD+ <=> Acetyl-CoA + CO2 + NADH + H+ (R00705, EC 1.2.1.18, 1.2.1.27). Catalysed by malonate-semialdehyde dehydrogenase (acetylating) / methylmalonate-semialdehyde dehydrogenase: bpln_1g11020, bpln_2g08900, bpln_2g20750.
- 3-Oxopropanoate => Acetyl-CoA. 3-Oxopropanoate + CoA + NADP+ <=> Acetyl-CoA + CO2 + NADPH + H+ (R00706, EC 1.2.1.18). Catalysed by malonate-semialdehyde dehydrogenase (acetylating) / methylmalonate-semialdehyde dehydrogenase: bpln_1g11020, bpln_2g08900, bpln_2g20750.
- 2-Dehydro-3-deoxy-D-gluconate => 2-Dehydro-3-deoxy-6-phospho-D-gluconate. ATP + 2-Dehydro-3-deoxy-D-gluconate <=> ADP + 2-Dehydro-3-deoxy-6-phospho-D-gluconate (R01541, EC 2.7.1.45). Catalysed by 2-dehydro-3-deoxygluconokinase: bpln_1g19910, bpln_1g20220.
- (S)-Malate <=> Pyruvate + CO2. (S)-Malate + NADP+ <=> Pyruvate + CO2 + NADPH + H+ (R00216, EC 1.1.1.40). Catalysed by malate dehydrogenase (oxaloacetate-decarboxylating)(NADP+): bpln_1g02170, bpln_1g05000, bpln_2g10330.
- L-Serine => O-Acetyl-L-serine. L-Serine + Acetyl-CoA <=> O-Acetyl-L-serine + CoA (R00586, EC 2.3.1.30). Catalysed by serine O-acetyltransferase: bpln_1g24970, bpln_2g00750.
- D-Ribose 5-phosphate <=> 5-Phospho-alpha-D-ribose 1-diphosphate. ATP + D-Ribose 5-phosphate <=> AMP + 5-Phospho-alpha-D-ribose 1-diphosphate (R01049, EC 2.7.6.1). Catalysed by ribose-phosphate pyrophosphokinase: bpln_1g32020.
- 2-Oxoglutarate <=> L-Glutamate. L-Glutamate + NADP+ + H2O <=> 2-Oxoglutarate + Ammonia + NADPH + H+ (R00248, EC 1.4.1.3). Catalysed by glutamate dehydrogenase (NAD(P)+): bpln_1g05310.
- Pyruvate => Acetyl-CoA. Pyruvate + CoA + NAD+ <=> Acetyl-CoA + CO2 + NADH + H+ (R00209, EC 1.2.1.104). Catalysed by pyruvate dehydrogenase E1 component: bpln_1g10480, bpln_1g25680, bpln_2g09020; dihydrolipoyl dehydrogenase: bpln_1g15900, bpln_1g25660, bpln_2g02850; pyruvate dehydrogenase E2 component (dihydrolipoyllysine-residue acetyltransferase): bpln_1g21770, bpln_1g25670.
- Crotonoyl-CoA => Butanoyl-CoA. Butanoyl-CoA + NAD+ <=> Crotonoyl-CoA + NADH + H+ (R01171, EC 1.3.1.44). Catalysed by enoyl-[acyl-carrier protein] reductase / trans-2-enoyl-CoA reductase (NAD+): bpln_2g27060.
- Butanoyl-CoA => Crotonoyl-CoA. Butanoyl-CoA + FAD <=> FADH2 + Crotonoyl-CoA (R01175, EC 1.3.3.6). Catalysed by acyl-CoA oxidase: bpln_1g17960.
- (S)-3-Hydroxybutanoyl-CoA <=> Acetoacetyl-CoA. (S)-3-Hydroxybutanoyl-CoA + NADP+ <=> Acetoacetyl-CoA + NADPH + H+ (R01976, EC 1.1.1.157). Catalysed by 3-hydroxybutyryl-CoA dehydrogenase: bpln_2g19660.
- 2-Oxoglutarate => Succinyl-CoA. 2-Oxoglutarate + CoA + NAD+ <=> Succinyl-CoA + CO2 + NADH + H+ (R08549, EC 1.2.1.105). Catalysed by 2-oxoglutarate dehydrogenase E1 component: bpln_1g15880, bpln_2g27820; dihydrolipoyl dehydrogenase: bpln_1g15900, bpln_1g25660, bpln_2g02850; 2-oxoglutarate dehydrogenase E2 component (dihydrolipoamide succinyltransferase): bpln_1g15890.
- alpha-D-Glucose 6-phosphate <=> beta-D-Fructose 6-phosphate (R02740, EC 5.3.1.9). Catalysed by glucose-6-phosphate isomerase: bpln_1g22490.
- L-Serine => Ammonia + Pyruvate. L-Serine <=> Pyruvate + Ammonia (R00220, EC 4.3.1.17, 4.3.1.19). Catalysed by L-serine dehydratase: bpln_1g00950, bpln_2g07070; threonine dehydratase: bpln_1g22980, bpln_1g31530, bpln_2g09820.
- Formate => CO2. Formate + NAD+ <=> H+ + CO2 + NADH (R00519, EC 1.17.1.9). Catalysed by formate dehydrogenase major subunit: bpln_1g08510, bpln_2g18560, bpln_2g18570; formate dehydrogenase iron-sulfur subunit: bpln_1g08520, bpln_2g18550; formate dehydrogenase subunit delta: bpln_1g08500; formate dehydrogenase subunit gamma: bpln_1g08530, bpln_2g18540.
- D-Gluconic acid => 6-Phospho-D-gluconate. ATP + D-Gluconic acid <=> ADP + 6-Phospho-D-gluconate (R01737, EC 2.7.1.12). Catalysed by gluconokinase: bpln_1g05280.
- Formaldehyde => Formate. S-Formylglutathione + H2O <=> Formate + Glutathione (R00527, EC 3.1.2.12). Catalysed by S-formylglutathione hydrolase: bpln_1g30030.
- Formaldehyde => Formate. Formaldehyde + NAD+ + H2O <=> Formate + NADH + H+ (R00604, EC 1.2.1.46). Catalysed by glutathione-independent formaldehyde dehydrogenase: bpln_1g19250, bpln_2g08470.
- Formaldehyde => Formate. S-(Hydroxymethyl)glutathione + NAD+ <=> S-Formylglutathione + NADH + H+ (R06983, EC 1.1.1.284). Catalysed by S-(hydroxymethyl)glutathione dehydrogenase / alcohol dehydrogenase: bpln_1g30040, bpln_2g13350.
- Formamide => Formate + Ammonia. Formamide + H2O <=> Formate + Ammonia (R00524, EC 3.5.1.49). Catalysed by formamidase: bpln_1g25070.
- D-Glucono-1,5-lactone => D-Gluconic acid. D-Glucono-1,5-lactone + H2O <=> D-Gluconic acid (R01519, EC 3.1.1.17). Catalysed by gluconolactonase: bpln_2g15750.

The pathway described above: Carbon metabolism - Burkholderia plantarii ATCC 43733
KEGG pathway bpla01200
Class: Pathway map

Carbon metabolism is the most basic aspect of life. This map presents an overall view of central carbon metabolism, where the number of carbons is shown for each compound denoted by a circle, excluding a cofactor (CoA, CoM, THF, or THMPT) that is replaced by an asterisk. The map contains carbon utilization pathways of glycolysis (map00010), pentose phosphate pathway (map00030), and citrate cycle (map00020), and six known carbon fixation pathways (map00710 and map00720) as well as some pathways of methane metabolism (map00680). The six carbon fixation pathways are: (1) reductive pentose phosphate cycle (Calvin cycle) in plants and cyanobacteria that perform oxygenic photosynthesis, (2) reductive citrate cycle in photosynthetic green sulfur bacteria and some chemolithoautotrophs, (3) 3-hydroxypropionate bi-cycle in photosynthetic green nonsulfur bacteria, two variants of 4-hydroxybutyrate pathways in Crenarchaeota called (4) hydroxypropionate-hydroxybutyrate cycle and (5) dicarboxylate-hydroxybutyrate cycle, and (6) reductive acetyl-CoA pathway in methanogenic bacteria.

Modules complete in this genome:
- Serine biosynthesis, glycerate-3P => serine (M00020)
- Citrate cycle, first carbon oxidation, oxaloacetate => 2-oxoglutarate (M00010)
- Citrate cycle, second carbon oxidation, 2-oxoglutarate => oxaloacetate (M00011)
- Glyoxylate cycle (M00012)
- Glycolysis, core module involving three-carbon compounds (M00002)
- Pentose phosphate pathway (Pentose phosphate cycle) (M00004)
- PRPP biosynthesis, ribose-5P => PRPP (M00005)
- Pentose phosphate pathway, oxidative phase, glucose-6P => ribulose-5P (M00006)
- Pentose phosphate pathway, non-oxidative phase, fructose-6P => ribose-5P (M00007)
- Entner-Doudoroff pathway, glucose-6P => glyceraldehyde-3P + pyruvate (M00008)
- Citrate cycle (TCA cycle, Krebs cycle) (M00009)
- Glycine cleavage system (M00621)
- CAM (Crassulacean acid metabolism), dark (M00168)
- Pyruvate oxidation, pyruvate => acetyl-CoA (M00307)
- Methylcitrate cycle (M00982)
